Organism: Bos taurus
Category: Metabolic
Propagated by homology from PW024387

Reactions among these elements
1. Dihydroxyacetone phosphate + NADH => Glycerol 3-phosphate + NAD; catalysed by Glycerol-3-phosphate dehydrogenase [NAD(+)], cytoplasmic (GPD1)
2. Erucoyl-CoA + Glycerol 3-phosphate => Coenzyme A + LysoPA(22:1(13Z)/0:0); catalysed by Glycerol-3-phosphate acyltransferase (GNPAT)
3. LysoPA(22:1(13Z)/0:0) + Palmitoleyl-CoA => Coenzyme A + PA(22:1(13Z)/16:1(9Z)); catalysed by 1-Acyl-sn-glycerol-3-phosphate acyltransferase
4. PA(22:1(13Z)/16:1(9Z)) + Water => DG(22:1(13Z)/16:1(9Z)/0:0) + Phosphate; catalysed by Phosphatidate phosphatase
5. DG(22:1(13Z)/16:1(9Z)/0:0) + Nervonoyl-CoA => TG(22:1(13Z)/16:1(9Z)/24:1(15Z)) + Coenzyme A; catalysed by Diacylglycerol O-acyltransferase

Proteins
Glycerol-3-phosphate dehydrogenase [NAD(+)], cytoplasmic (GPD1, Q5EA88)

Metabolites
Coenzyme A; DG(22:1(13Z)/16:1(9Z)/0:0); Dihydroxyacetone phosphate; Erucoyl-CoA; Glycerol 3-phosphate; Hydrogen Ion; LysoPA(22:1(13Z)/0:0); NAD; NADH; Nervonoyl-CoA; PA(22:1(13Z)/16:1(9Z)); Palmitoleyl-CoA; Phosphate; TG(22:1(13Z)/16:1(9Z)/24:1(15Z)); Water

Description
A triglyceride (TG, triacylglycerol, TAG, or triacylglyceride) is an ester derived from glycerol and three fatty acids. Triglycerides are the main constituents of body fat in humans and other animals, as well as vegetable fat. They are also present in the blood to enable the bidirectional transference of adipose fat and blood glucose from the liver, and are a major component of human skin oils. (Wikipedia) De novo biosynthesis of triglycerides is also known as the phosphatidic acid pathway, and it is mainly associated with the liver and adipose tissue. All membrane-localized enzymes are coloured dark green in the image. First, dihydroxyacetone phosphate (or glycerone phosphate) from glycolysis is used by the cytosolic enzyme glycerol-3-phosphate dehydrogenase [NAD(+)] to synthesize sn-glycerol 3-phosphate. Second, the mitochondrial outer membrane enzyme glycerol-3-phosphate acyltransferase esterifies an acyl-group to the sn-1 position of sn-glycerol 3-phosphate to form 1-acyl-sn-glycerol 3-phosphate (lysophosphatidic acid or LPA). The next three steps are localized to the endoplasmic reticulum membrane. The enzyme 1-acyl-sn-glycerol-3-phosphate acyltransferase converts LPA into phosphatidic acid (1,2-diacyl-sn-glycerol 3-phosphate) by esterifying an acyl-group to the sn-2 position of the glycerol backbone. Next, magnesium-dependent phosphatidate phosphatase catalyzes the conversion of phosphatidic acid into diacylglycerol. Last, the enzyme diacylglycerol O-acyltransferase synthesizes triacylglycerol from diacylglycerol and a fatty acyl-CoA.

Pathway: De Novo Triacylglycerol Biosynthesis TG(22:1(13Z)/16:1(9Z)/24:1(15Z)) (PW157711)